Cardiolipin Biosynthesis CL(15:0/i-16:0/i-17:0/i-22:0) (SMP0205308)

Organism: Homo sapiens
Category: Metabolic

Reactions among these elements:
1. Dihydroxyacetone phosphate + NADH => Glycerol 3-phosphate + NAD; enzyme: Glycerol-3-phosphate dehydrogenase [NAD(+)], cytoplasmic (GPD1)
2. Pentadecanoyl-CoA + Glycerol 3-phosphate => Coenzyme A + LysoPA(15:0/0:0); enzyme: Glycerol-3-phosphate acyltransferase (GPAM), glycerol-3-phosphate acyltransferase

Proteins:
Glycerol-3-phosphate dehydrogenase [NAD(+)], cytoplasmic (GPD1, P21695); 1-Acyl-sn-glycerol-3-phosphate acyltransferase epsilon (AGPAT5, Q9NUQ2); Phosphatidate cytidylyltransferase 2 (CDS2, O95674); CDP-diacylglycerol--glycerol-3-phosphate 3-phosphatidyltransferase, mitochondrial (PGS1, Q32NB8); Phosphatidylglycerophosphatase and protein-tyrosine phosphatase 1 (PTPMT1, Q8WUK0); Cardiolipin synthase (CRLS1, Q9UJA2); Glycerol-3-phosphate acyltransferase

Genes in the diagram:
GPAM

Metabolites:
CDP-DG(i-17:0/i-22:0); Coenzyme A; Cytidine monophosphate; Cytidine triphosphate; Dihydroxyacetone phosphate; Glycerol 3-phosphate; Hydrogen Ion; Isohexadecanoyl-CoA; LysoPA(15:0/0:0); NAD; NADH; Pentadecanoyl-CoA; PG(16:0/16:0); Phosphate; Pyrophosphate; Water

Summary:
Cardiolipin (CL) is an important component of the inner mitochondrial membrane where it constitutes about 20% of the total lipid composition. It is essential for the optimal function of numerous enzymes that are involved in mitochondrial energy metabolism (Wikipedia). Cardiolipin biosynthesis occurs mainly in the mitochondria, but there also exists an alternative synthesis route for CDP-diacylglycerol that takes place in the endoplasmic reticulum. This second route may supplement this pathway. All membrane-localized enzymes are coloured dark green in the image. First, dihydroxyacetone phosphate (or glycerone phosphate) from glycolysis is used by the cytosolic enzyme glycerol-3-phosphate dehydrogenase [NAD(+)] to synthesize sn-glycerol 3-phosphate. Second, the mitochondrial outer membrane enzyme glycerol-3-phosphate acyltransferase esterifies an acyl-group to the sn-1 position of sn-glycerol 3-phosphate to form 1-acyl-sn-glycerol 3-phosphate (lysophosphatidic acid or LPA). Third, the enzyme 1-acyl-sn-glycerol-3-phosphate acyltransferase converts LPA into phosphatidic acid (PA or 1,2-diacyl-sn-glycerol 3-phosphate) by esterifying an acyl-group to the sn-2 position of the glycerol backbone. PA is then transferred to the inner mitochondrial membrane to continue cardiolipin synthesis. Fourth, magnesium-dependent phosphatidate cytidylyltransferase catalyzes the conversion of PA into CDP-diacylglycerol. Fifth, CDP-diacylglycerol--glycerol-3-phosphate 3-phosphatidyltransferase synthesizes phosphatidylglycerophosphate (PGP). Sixth, phosphatidylglycerophosphatase and protein-tyrosine phosphatase dephosphorylates PGP to form phosphatidylglycerol (PG). Last, cardiolipin synthase catalyzes the synthesis of cardiolipin by transferring a phosphatidyl group from a second CDP-diacylglycerol to PG. It requires a divalent metal cation cofactor.

References:
PMID 16678169, PMID 21173190, PMID 22409430, PMID 18238778, PMID 24549054, PMID 7772607, PMID 14702039, PMID 17974005